Cardiolipin Biosynthesis CL(a-13:0/i-12:0/i-15:0/a-21:0) (SMP0045422, PW046328)

Organism: Homo sapiens
Category: Disease

Reactions and transport:
1. NADH + Dihydroxyacetone phosphate + Hydrogen Ion => NAD + Glycerol 3-phosphate; catalyst: Glycerol-3-phosphate dehydrogenase [NAD(+)], cytoplasmic (GPD1)
2. Anteisotridecanoyl-CoA + Glycerol 3-phosphate => Coenzyme A + LPA(a-13:0/0:0); catalyst: Glycerol-3-phosphate acyltransferase 1, mitochondrial (GPAM)
3. Isododecanoyl-CoA + LPA(a-13:0/0:0) => Coenzyme A + PA(a-13:0/i-12:0); catalyst: 1-acyl-sn-glycerol-3-phosphate acyltransferase epsilon (AGPAT5)
4. PA(a-13:0/i-12:0) + Cytidine triphosphate => CDP-DG(a-13:0/i-12:0) + Pyrophosphate; catalyst: Phosphatidate cytidylyltransferase 2 (CDS2); EC 2.7.7.41
5. CDP-DG(a-13:0/i-12:0) + Glycerol 3-phosphate => Cytidine monophosphate + PGP(a-13:0/i-12:0); catalyst: CDP-diacylglycerol--glycerol-3-phosphate 3-phosphatidyltransferase, mitochondrial (PGS1); EC 2.7.8.5
6. Water + PGP(a-13:0/i-12:0) => PG(a-13:0/i-12:0) + Phosphate; catalyst: Phosphatidylglycerophosphatase and protein-tyrosine phosphatase 1 (PTPMT1)
7. CDP-DG(i-15:0/a-21:0) + PG(a-13:0/i-12:0) => Cytidine monophosphate + CL(a-13:0/i-12:0/i-15:0/a-21:0); catalyst: Cardiolipin synthase (CRLS1)

Linked pathways:
Glycolysis via Dihydroxyacetone phosphate

Proteins:
Phosphatidate cytidylyltransferase 2 (CDS2, O95674); Cardiolipin synthase (CRLS1, Q9UJA2); CDP-diacylglycerol--glycerol-3-phosphate 3-phosphatidyltransferase, mitochondrial (PGS1, Q32NB8); Glycerol-3-phosphate acyltransferase 1, mitochondrial (GPAM, Q9HCL2); Glycerol-3-phosphate dehydrogenase [NAD(+)], cytoplasmic (GPD1, P21695); Phosphatidylglycerophosphatase and protein-tyrosine phosphatase 1 (PTPMT1, Q8WUK0); 1-acyl-sn-glycerol-3-phosphate acyltransferase epsilon (AGPAT5, Q9NUQ2)

Metabolites:
Anteisotridecanoyl-CoA; CDP-DG(a-13:0/i-12:0); CDP-DG(i-15:0/a-21:0); CL(a-13:0/i-12:0/i-15:0/a-21:0); Coenzyme A; Cytidine monophosphate; Cytidine triphosphate; Dihydroxyacetone phosphate; Glycerol 3-phosphate; Hydrogen Ion; Isododecanoyl-CoA; LPA(a-13:0/0:0); NAD; NADH; PA(a-13:0/i-12:0); PG(a-13:0/i-12:0); PGP(a-13:0/i-12:0); Phosphate; Pyrophosphate; Water

Description:
Cardiolipin (CL) is an important component of the inner mitochondrial membrane where it constitutes about 20% of the total lipid composition. It is essential for the optimal function of numerous enzymes that are involved in mitochondrial energy metabolism. (Wikipedia) Cardiolipin biosynthesis occurs mainly in the mitochondria, but there also exists an alternative synthesis route for CDP-diacylglycerol that takes place in the endoplasmic reticulum. This second route may supplement this pathway. All membrane-localized enzymes are coloured dark green in the image. First, dihydroxyacetone phosphate (or glycerone phosphate) from glycolysis is used by the cytosolic enzyme glycerol-3-phosphate dehydrogenase [NAD(+)] to synthesize sn-glycerol 3-phosphate. Second, the mitochondrial outer membrane enzyme glycerol-3-phosphate acyltransferase esterifies an acyl-group to the sn-1 position of sn-glycerol 3-phosphate to form 1-acyl-sn-glycerol 3-phosphate (lysophosphatidic acid or LPA). Third, the enzyme 1-acyl-sn-glycerol-3-phosphate acyltransferase converts LPA into phosphatidic acid (PA or 1,2-diacyl-sn-glycerol 3-phosphate) by esterifying an acyl-group to the sn-2 position of the glycerol backbone. PA is then transferred to the inner mitochondrial membrane to continue cardiolipin synthesis. Fourth, magnesium-dependent phosphatidate cytidylyltransferase catalyzes the conversion of PA into CDP-diacylglycerol. Fifth, CDP-diacylglycerol--glycerol-3-phosphate 3-phosphatidyltransferase synthesizes phosphatidylglycerophosphate (PGP). Sixth, phosphatidylglycerophosphatase and protein-tyrosine phosphatase dephosphorylates PGP to form phosphatidylglycerol (PG). Last, cardiolipin synthase catalyzes the synthesis of cardiolipin by transferring a phosphatidyl group from a second CDP-diacylglycerol to PG. It requires a divalent metal cation cofactor. Newly synthesized cardiolipins undergo remodeling, a process carried out by the enzyme tafazzin. A mutated tafazzin gene disrupts this post-synthetic remodeling and causes Barth syndrome (BTHS), an X-linked human disease (PMID: 16973164). BTHS patients seem to lack acyl specificity and consequently, many potential cardiolipin species can exist (PMID: 16226238).

References:
PMID 16678169, PMID 21173190, PMID 22409430, PMID 18238778, PMID 16460752, PMID 24549054, PMID 7772607, PMID 14702039, PMID 17974005